Benzoate degradation in Mycoplasma mobile (strain ATCC 43663 / 163K / NCTC 11711)
Subsystem of Path2Models BMID000000141861, a genome-scale metabolic model of Mycoplasma mobile (strain ATCC 43663 / 163K / NCTC 11711). It holds 1 reaction.
The model assigns no subsystems; reactions are grouped by the KEGG pathway of their KEGG reaction, so a group may be only a fragment of its pathway. Arrows are two-way because the pipeline did not curate directions.

reaction | equation | compartment | EC | gene rule | PMID
acetaldehyde:NAD+ oxidoreductase (CoA-acetylating) | H(+) + NADH(2-) + acetyl-CoA(4-) <=> CoA + acetaldehyde + NAD(+) | intracellular | 1.2.1.10 | - | -